Membrane Lipid Metabolism in an organism or community that the file does not name
Subsystem of iCTH665 (maranasgroup/iCTH669), a genome-scale metabolic model of an organism or community that the file does not name. It holds 11 reactions and 7 genes.
The model file names no subsystems; reactions are grouped by the subsystem or pathway that their identifiers have in BiGG, VMH, KEGG or MetaCyc, so a group may be only a fragment of its pathway.

1. 3-hydroxyacyl-CoA dehydratase (3-hydroxydodecanoyl-CoA) (ECOAH5), EC 4.2.1.17, 4.2.1.74
   S 3 Hydroxydodecanoyl CoA c ⇌ H2O_c + 2E Dodecenoyl CoA c  (cytosol)
   Genes: GenBank_Enoyl__CoA_hydratase/isomerase_Clo1313_2312
   KEGG R04170

2. Acetyl-CoA carboxylase (ACCOAC), EC 6.4.1.2
   Acetyl CoA c + ATP_c + CO2_c + H2O_c → ADP_c + 2 H plus c + Malonyl CoA c + Phosphate_c  (cytosol)
   Genes: GenBank_carboxyl_transferase_Clo1313_1526
   KEGG R00742

3. 3-hydroxyacyl-CoA dehydratase (3-hydroxybutanoyl-CoA) (ECOAH1), EC 4.2.1.17, 4.2.1.55
   Crotonyl CoA c + H2O_c + H plus c ⇌ 3 Hydroxybutanoyl CoA c  (cytosol)
   Genes: GenBank_Enoyl__CoA_hydratase/isomerase_Clo1313_2312

4. Beta-ketoacyl-ACP synthase (KAS14), EC 2.3.1.41, 2.3.1.85, 2.3.1.86, 2.3.1.179
   Acetyl ACP c + H plus c + Malonyl acyl carrierprotein c → acyl carrier protein (ACP) + Acetoacetyl ACP c + CO2_c  (cytosol)
   Genes: GenBank_3__oxoacyl__acyl__carrier__protein_synthase_2_Clo1313_1285 or GenBank_3__oxoacyl__acyl__carrier__protein_synthase_III_Clo1313_1281 or GenBank_Beta__ketoacyl__acyl__carrier__protein_synthase_I_Clo1313_2100 or GenBank_Beta__ketoacyl__acyl__carrier__protein_synthase_I_Clo1313_2102
   KEGG R04355; MetaNetX MNXR36022

5. Acetyl-CoA ACP transacylase (ACOATA), EC 2.3.1.38, 2.3.1.85, 2.3.1.86, 2.3.1.180
   acyl carrier protein (ACP) + Acetyl CoA c → Acetyl ACP c + CoA_c  (cytosol)
   Genes: GenBank_3__oxoacyl__acyl__carrier__protein_synthase_III_Clo1313_1281 or GenBank_Beta__ketoacyl__acyl__carrier__protein_synthase_I_Clo1313_2100 or GenBank_Beta__ketoacyl__acyl__carrier__protein_synthase_I_Clo1313_2102
   KEGG R01624; MetaNetX MNXR35617

6. Malonyl-CoA-ACP transacylase (MCOATA), EC 2.3.1.39, 2.3.1.85, 2.3.1.86
   acyl carrier protein (ACP) + Malonyl CoA c → CoA_c + Malonyl acyl carrierprotein c  (cytosol)
   Genes: GenBank_malonyl_CoA__acyl_carrier_protein_transacylase_Clo1313_1282
   KEGG R01626; MetaNetX MNXR35619

7. 3 hydroxyacyl CoA dehydratase  3 hydroxyhexadecanoyl CoA (ECOAH7), EC 4.2.1.17, 4.2.1.74
   S 3 Hydroxyhexadecanoyl CoA c ⇌ H2O_c + 2E Hexadecenoyl CoA c  (cytosol)
   Genes: GenBank_Enoyl__CoA_hydratase/isomerase_Clo1313_2312
   KEGG R04738

8. 3-hydroxyacyl-CoA dehydratase (3-hydroxytetradecanoyl-CoA) (ECOAH6), EC 4.2.1.17, 4.2.1.74
   S 3 Hydroxytetradecanoyl CoA c ⇌ H2O_c + 2E Tetradecenoyl CoA c  (cytosol)
   Genes: GenBank_Enoyl__CoA_hydratase/isomerase_Clo1313_2312
   KEGG R04740

9. 3 hydroxyacyl CoA dehydratase  3 hydroxydecanoyl CoA (ECOAH4), EC 4.2.1.17, 4.2.1.74
   S Hydroxydecanoyl CoA c ⇌ 2E Decenoyl CoA c + H2O_c  (cytosol)
   Genes: GenBank_Enoyl__CoA_hydratase/isomerase_Clo1313_2312
   KEGG R04744

10. 3-hydroxyacyl-CoA dehydratase (3-hydroxyoctanoyl-CoA) (ECOAH3), EC 4.2.1.17, 4.2.1.74
   S Hydroxyoctanoyl CoA c ⇌ H2O_c + 2E Octenoyl CoA c  (cytosol)
   Genes: GenBank_Enoyl__CoA_hydratase/isomerase_Clo1313_2312
   KEGG R04746

11. 3-hydroxyacyl-CoA dehydratase (3-hydroxyhexanoyl-CoA) (ECOAH2), EC 4.2.1.17, 4.2.1.74
   S Hydroxyhexanoyl CoA c ⇌ H2O_c + 2E Hexenoyl CoA c  (cytosol)
   Genes: GenBank_Enoyl__CoA_hydratase/isomerase_Clo1313_2312
   KEGG R04746